neolinustatin bioactivation in Phycisphaera mikurensis
Subsystem of Phycisphaera-mikurensis (paromita98/RECONSTRUCTION-OF-GENOME-SCALE-METABOLIC-MODEL), a genome-scale metabolic model of Phycisphaera mikurensis. It holds 15 reactions and 1 gene.

- H2O + CELB → 2 beta-D-Glucose in the cytosol. cellobiose glucohydrolase (EC 3.2.1.21), encoded by NC_017080_1_2783869_2785215.
- H2O + CELB → 2 D-Glucose in the cytosol. cellobiose glucohydrolase (EC 3.2.1.21), encoded by NC_017080_1_2783869_2785215.
- H2O + alpha-Methyl-D-glucoside ⇌ D-Glucose + Methanol in the cytosol. beta-glucosidase (methyl-alpha-D-glucoside) (EC 3.2.1.21), encoded by NC_017080_1_2783869_2785215.
- H2O + beta-Methylglucoside ⇌ D-Glucose + Methanol in the cytosol. beta-glucosidase (EC 3.2.1.21), encoded by NC_017080_1_2783869_2785215.
- H2O + beta-D-Glucosyl-2-coumarinate → D-Glucose + 2-Coumarinate in the cytosol. beta-D-Glucosyl-2-coumarinate glucohydrolase (EC 3.2.1.21), encoded by NC_017080_1_2783869_2785215.
- H2O + D-Glucoside → D-Glucose + ROH in the cytosol. D-Glucoside glucohydrolase (EC 3.2.1.21), encoded by NC_017080_1_2783869_2785215.
- H2O + Cyanoglycoside → D-Glucose + Cyanohydrin in the cytosol. Cyanoglycoside glucohydrolase (EC 3.2.1.21), encoded by NC_017080_1_2783869_2785215.
- H2O + beta-Cellobiose → 2 beta-D-Glucose in the cytosol. cellobiose glucohydrolase (EC 3.2.1.21), encoded by NC_017080_1_2783869_2785215.
- H2O + alpha-Cellobiose → 2 ALPHA-D-GLUCOSE in the cytosol. cellobiose glucohydrolase (EC 3.2.1.21), encoded by NC_017080_1_2783869_2785215.
- H2O + Cyanoglycoside → beta-D-Glucose + Cyanohydrin in the cytosol. Cyanoglycoside glucohydrolase (EC 3.2.1.21), encoded by NC_017080_1_2783869_2785215.
- H2O + Cyanoglycoside → Cyanohydrin + ALPHA-D-GLUCOSE in the cytosol. Cyanoglycoside glucohydrolase (EC 3.2.1.21), encoded by NC_017080_1_2783869_2785215.
- H2O + beta-D-Glucosyl-2-coumarinate → beta-D-Glucose + 2-Coumarinate in the cytosol. beta-D-Glucosyl-2-coumarinate glucohydrolase (EC 3.2.1.21), encoded by NC_017080_1_2783869_2785215.
- H2O + beta-D-Glucosyl-2-coumarinate → 2-Coumarinate + ALPHA-D-GLUCOSE in the cytosol. beta-D-Glucosyl-2-coumarinate glucohydrolase (EC 3.2.1.21), encoded by NC_017080_1_2783869_2785215.
- H2O + Cellulose → beta-D-Glucose in the cytosol. 1,4-beta-D-Glucan glucohydrolase (EC 3.2.1.21), encoded by NC_017080_1_2783869_2785215.
- 499 H2O + Cellulose-e0 → 500 D-Glucose in the extracellular space. Extracellular cellulose degradation (EC 3.2.1.21), encoded by NC_017080_1_2783869_2785215.